Cardiolipin Biosynthesis CL(16:0/18:1(9Z)/16:0/20:4(5Z,8Z,11Z,14Z)) (SMP0068656, PW069669)

Organism: Mus musculus
Category: Metabolic

Description
Cardiolipin (CL) is an important component of the inner mitochondrial membrane where it constitutes about 20% of the total lipid composition. It is essential for the optimal function of numerous enzymes that are involved in mitochondrial energy metabolism (Wikipedia). Cardiolipin biosynthesis occurs mainly in the mitochondria, but there also exists an alternative synthesis route for CDP-diacylglycerol that takes place in the endoplasmic reticulum. This second route may supplement this pathway. All membrane-localized enzymes are coloured dark green in the image. First, dihydroxyacetone phosphate (or glycerone phosphate) from glycolysis is used by the cytosolic enzyme glycerol-3-phosphate dehydrogenase [NAD(+)] to synthesize sn-glycerol 3-phosphate. Second, the mitochondrial outer membrane enzyme glycerol-3-phosphate acyltransferase esterifies an acyl-group to the sn-1 position of sn-glycerol 3-phosphate to form 1-acyl-sn-glycerol 3-phosphate (lysophosphatidic acid or LPA). Third, the enzyme 1-acyl-sn-glycerol-3-phosphate acyltransferase converts LPA into phosphatidic acid (PA or 1,2-diacyl-sn-glycerol 3-phosphate) by esterifying an acyl-group to the sn-2 position of the glycerol backbone. PA is then transferred to the inner mitochondrial membrane to continue cardiolipin synthesis. Fourth, magnesium-dependent phosphatidate cytidylyltransferase catalyzes the conversion of PA into CDP-diacylglycerol. Fifth, CDP-diacylglycerol--glycerol-3-phosphate 3-phosphatidyltransferase synthesizes phosphatidylglycerophosphate (PGP). Sixth, phosphatidylglycerophosphatase and protein-tyrosine phosphatase dephosphorylates PGP to form phosphatidylglycerol (PG). Last, cardiolipin synthase catalyzes the synthesis of cardiolipin by transferring a phosphatidyl group from a second CDP-diacylglycerol to PG. It requires a divalent metal cation cofactor.

Reactions and transport
1. NADH + Dihydroxyacetone phosphate + Hydrogen Ion => NAD + Glycerol 3-phosphate; catalysed by Glycerol-3-phosphate dehydrogenase [NAD(+)], cytoplasmic (Gpd1)
2. Palmityl-CoA + Glycerol 3-phosphate => Coenzyme A + LPA(16:0/0:0); catalysed by Glycerol-3-phosphate acyltransferase 1, mitochondrial (Gpam)
3. Oleoyl-CoA + LPA(16:0/0:0) => Coenzyme A + PA(16:0/18:1(9Z)); catalysed by 1-acyl-sn-glycerol-3-phosphate acyltransferase epsilon (Agpat5)
4. Transport: PA(16:0/18:1(9Z)) [Mitochondrial Outer Membrane] => PA(16:0/18:1(9Z)) [Mitochondrial Inner Membrane]
5. PA(16:0/18:1(9Z)) + Cytidine triphosphate => CDP-DG(16:0/18:1(9Z)) + Pyrophosphate; catalysed by Phosphatidate cytidylyltransferase 2 (Cds2); EC 2.7.7.41
6. CDP-DG(16:0/18:1(9Z)) + Glycerol 3-phosphate => Cytidine monophosphate + PGP(16:0/18:1(9Z)); catalysed by CDP-diacylglycerol--glycerol-3-phosphate 3-phosphatidyltransferase, mitochondrial (Pgs1); EC 2.7.8.5
7. Water + PGP(16:0/18:1(9Z)) => PG(16:0/18:1(9Z)) + Phosphate; catalysed by Phosphatidylglycerophosphatase and protein-tyrosine phosphatase 1 (Ptpmt1)
8. CDP-DG(16:0/20:4(5Z,8Z,11Z,14Z)) + PG(16:0/18:1(9Z)) => Cytidine monophosphate + CL(16:0/18:1(9Z)/16:0/20:4(5Z,8Z,11Z,14Z)); catalysed by Cardiolipin synthase (CMP-forming) (Crls1)

Linked pathways
Glycolysis via Dihydroxyacetone phosphate

Proteins
Glycerol-3-phosphate acyltransferase 1, mitochondrial (Gpam, Q61586); Phosphatidylglycerophosphatase and protein-tyrosine phosphatase 1 (Ptpmt1, Q66GT5); CDP-diacylglycerol--glycerol-3-phosphate 3-phosphatidyltransferase, mitochondrial (Pgs1, Q8BHF7); Phosphatidate cytidylyltransferase 2 (Cds2, Q99L43); 1-acyl-sn-glycerol-3-phosphate acyltransferase epsilon (Agpat5, Q9D1E8); Cardiolipin synthase (CMP-forming) (Crls1, Q80ZM8); Glycerol-3-phosphate dehydrogenase [NAD(+)], cytoplasmic (Gpd1, P13707)

Metabolites
CDP-DG(16:0/18:1(9Z)); CDP-DG(16:0/20:4(5Z,8Z,11Z,14Z)); CL(16:0/18:1(9Z)/16:0/20:4(5Z,8Z,11Z,14Z)); Coenzyme A; Cytidine monophosphate; Cytidine triphosphate; Dihydroxyacetone phosphate; Glycerol 3-phosphate; Hydrogen Ion; LPA(16:0/0:0); NAD; NADH; Oleoyl-CoA; PA(16:0/18:1(9Z)); PG(16:0/18:1(9Z)); PGP(16:0/18:1(9Z)); Palmityl-CoA; Phosphate; Pyrophosphate; Water